One subsystem of AGORA2 Bacillus thuringiensis serovar pondicheriensis BGSC 4BA1, a genome-scale metabolic model of Bacillus thuringiensis serovar pondicheriensis BGSC 4BA1, version 2.01: 70 reactions and 46 genes.

1. 2,3-Cyclic UMP 3-nucleotidohydrolase, EC 3.1.4.16
   2,3-cyclic UMP(1-) + H2O -> 3-UMP(2-) + H+  (cytosol)
   Genes: BTHUR0010_RS12040 or BTHUR0010_RS17070 or BTHUR0010_RS19945

2. 2,3-Cyclic CMP 3-nucleotidohydrolase, EC 3.1.4.16
   2,3-Cyclic CMP + H2O -> 3-cmp + H+  (cytosol)
   Genes: BTHUR0010_RS19945 or BTHUR0010_RS12040 or BTHUR0010_RS17070

3. 2,3-Cyclic AMP 3-nucleotidohydrolase, EC 3.1.4.16
   2,3-Cyclic AMP + H2O -> 3-AMP(2-) + H+  (cytosol)
   Genes: BTHUR0010_RS19945 or BTHUR0010_RS12040 or BTHUR0010_RS17070

4. 2,3-Cyclic GMP 3-nucleotidohydrolase, EC 3.1.4.16
   2,3-Cyclic GMP + H2O -> 3-GMP + H+  (cytosol)
   Genes: BTHUR0010_RS19945 or BTHUR0010_RS17070 or BTHUR0010_RS12040

5. Adenylate Kinase, EC 2.7.4.3
   AMP + ATP <-> 2 ADP  (cytosol)
   Genes: 527029.3.2939_17.peg

6. adenylate kinase (Inorganic triphosphate), EC 2.7.4.3
   AMP + triphosphate(5-) <-> ADP + Diphosphate  (cytosol)
   Genes: BTHUR0010_RS00625

7. Adentylate Kinase (GTP), EC 2.7.4.10, 2.7.4.4
   AMP + GTP <-> ADP + GDP  (cytosol)
   Genes: 527029.3.2939_17.peg

8. Adenylate Cyclase, EC 4.6.1.1
   ATP -> 3,5-cyclic AMP(1-) + Diphosphate  (cytosol)
   Genes: (BTHUR0010_RS05710 or BTHUR0010_RS33100) or (BTHUR0010_RS33100 or BTHUR0010_RS05710)

9. ADPribose Diphosphatase, EC 3.6.1.13
   ADPribose + H2O -> AMP + 2 H+ + alpha-D-Ribose 5-phosphate  (cytosol)
   Genes: BTHUR0010_RS19805

10. 3, 5-Bisphosphate Nucleotidase, EC 3.1.3.7, 3.1.3.97
   H2O + adenosine 3,5-bismonophosphate(4-) -> AMP + phosphate  (cytosol)

11. ATPcytidine 5-Phosphotransferase, EC 2.7.1.213, 2.7.1.48
   ATP + Cytidine -> ADP + CMP + H+  (cytosol)
   Genes: BTHUR0010_RS21230 or (BTHUR0010_RS14340 or BTHUR0010_RS14710)

12. cytidine kinase (GTP), EC 2.7.1.213, 2.7.1.48
   Cytidine + GTP -> CMP + GDP + H+  (cytosol)
   Genes: BTHUR0010_RS21230 or (BTHUR0010_RS14340 or BTHUR0010_RS14710)

13. Cytidylate Kinase (CMP), EC 2.7.4.14, 2.7.4.25
   ATP + CMP <-> ADP + CDP  (cytosol)
   Genes: BTHUR0010_RS07200

14. adenylate kinase (CTP)
   AMP + CTP <-> ADP + CDP  (cytosol)
   Genes: 527029.3.2939_17.peg

15. Nucleoside-Diphosphate Kinase (ATP:CDP), EC 2.7.4.6
   ATP + CDP <-> ADP + CTP  (cytosol)
   Genes: BTHUR0010_RS07290

16. ribonucleoside-triphosphate reductase (CTP), EC 1.17.4.2
   CTP + Reduced thioredoxin -> dCTP + H2O + Oxidized thioredoxin  (cytosol)
   Genes: BTHUR0010_RS17490

17. adenylate kinase (dCTP)
   AMP + dCTP <-> ADP + dCDP  (cytosol)
   Genes: 527029.3.2939_17.peg

18. Cytidylate Kinase (dCMP), EC 2.7.4.13, 2.7.4.14, 2.7.4.25
   ATP + dCMP <-> ADP + dCDP  (cytosol)
   Genes: BTHUR0010_RS07200

19. Nucleoside-Diphosphate Kinase (ATP:dCDP), EC 2.7.4.6
   ATP + dCDP <-> ADP + dCTP  (cytosol)
   Genes: BTHUR0010_RS07290

20. Ribonucleoside-Diphosphate Reductase (CDP), EC 1.17.4.1
   CDP + Reduced thioredoxin -> dCDP + H2O + Oxidized thioredoxin  (cytosol)
   Genes: BTHUR0010_RS06470 and BTHUR0010_RS06450 and (BTHUR0010_RS06455 or BTHUR0010_RS06465)

21. Deoxyuridine Kinase (ATP:Deoxyuridine), EC 2.7.1.145, 2.7.1.21
   ATP + Deoxyuridine -> ADP + dUMP + H+  (cytosol)
   Genes: BTHUR0010_RS25865

22. Thymidylate Synthase, EC 2.1.1.45
   dUMP + 5,10-Methylenetetrahydrofolate -> 7,8-Dihydrofolate + dTMP  (cytosol)
   Genes: 527029.3.2882_20.peg

23. DTMP Kinase, EC 2.7.4.12, 2.7.4.13, 2.7.4.9
   ATP + dTMP -> ADP + dTDP  (cytosol)
   Genes: BTHUR0010_RS00345

24. adenylate kinase (dTTP)
   AMP + dTTP <-> ADP + dTDP  (cytosol)
   Genes: 527029.3.2939_17.peg

25. Nucleoside-Diphosphate Kinase (ATP:dTDP), EC 2.7.4.6
   ATP + dTDP <-> ADP + dTTP  (cytosol)
   Genes: BTHUR0010_RS07290

26. Deoxyuridine Phosphorylase, EC 2.4.2.1, 2.4.2.2, 2.4.2.3, 2.4.2.4
   Deoxyuridine + phosphate <-> 2-Deoxy-D-ribose 1-phosphate + uracil  (cytosol)
   Genes: (BTHUR0010_RS07025 or BTHUR0010_RS24310 or BTHUR0010_RS19765) or (BTHUR0010_RS19760 or BTHUR0010_RS09025)

27. Inosine hydrolase, EC 3.2.2.8
   H2O + Inosine -> Hypoxanthine + D-ribose  (cytosol)
   Genes: BTHUR0010_RS13770 or BTHUR0010_RS11365 or BTHUR0010_RS24355 or BTHUR0010_RS17765 or BTHUR0010_RS32225

28. Nucleoside-Diphosphate Kinase (ATP:GDP), EC 2.7.4.6
   ATP + GDP <-> ADP + GTP  (cytosol)
   Genes: BTHUR0010_RS07290

29. Nucleoside-Diphosphate Kinase (ATP:UDP), EC 2.7.4.6
   ATP + UDP <-> ADP + UTP  (cytosol)
   Genes: 527029.3.2202_16.peg

30. CTP Synthase (NH3), EC 6.3.4.2
   ATP + Ammonium + UTP -> ADP + CTP + 2 H+ + phosphate  (cytosol)
   Genes: BTHUR0010_RS25825

31. UTPcytidine 5-phosphotransferase, EC 2.7.1.48
   Cytidine + UTP -> CMP + H+ + UDP  (cytosol)
   Genes: BTHUR0010_RS21230 or (BTHUR0010_RS14710 or BTHUR0010_RS14340)

32. ribonucleoside-triphosphate reductase (UTP), EC 1.17.4.2
   Reduced thioredoxin + UTP -> dUTP + H2O + Oxidized thioredoxin  (cytosol)
   Genes: BTHUR0010_RS17490

33. adenylate kinase (dUTP)
   AMP + dUTP <-> ADP + dUDP  (cytosol)
   Genes: 527029.3.2939_17.peg

34. Nucleoside-Diphosphate Kinase (ATP:dUDP), EC 2.7.4.6
   ATP + dUDP <-> ADP + dUTP  (cytosol)
   Genes: BTHUR0010_RS07290

35. Uridine triphosphate:AMP phosphotransferase, EC 2.7.4.10
   AMP + UTP <-> ADP + UDP  (cytosol)
   Genes: 527029.3.2939_17.peg

36. 5-Nucleotidase (AMP), EC 3.1.3.5
   AMP + H2O -> Adenosine + phosphate  (cytosol)
   Genes: BTHUR0010_RS16165 or BTHUR0010_RS19835

37. Purine-Nucleoside Phosphorylase (Adenosine), EC 2.4.2.1
   Adenosine + phosphate <-> Adenine + alpha-D-Ribose 1-phosphate  (cytosol)
   Genes: BTHUR0010_RS19765 or BTHUR0010_RS24310 or BTHUR0010_RS07025

38. adenine deaminase, EC 3.5.4.2
   Adenine + H2O + H+ -> Hypoxanthine + Ammonium  (cytosol)
   Genes: BTHUR0010_RS14450

39. Purine-Nucleoside Phosphorylase (Xanthosine), EC 2.4.2.-, 2.4.2.1
   phosphate + xanthosine <-> alpha-D-Ribose 1-phosphate + Xanthine  (cytosol)
   Genes: BTHUR0010_RS24310 or BTHUR0010_RS07025 or BTHUR0010_RS19765

40. Ribonucleoside-Diphosphate Reductase (ADP), EC 1.17.4.1
   ADP + Reduced thioredoxin -> dADP + H2O + Oxidized thioredoxin  (cytosol)
   Genes: (BTHUR0010_RS06465 or BTHUR0010_RS06455) and BTHUR0010_RS06450 and BTHUR0010_RS06470

41. adenylate kinase (dATP)
   AMP + dATP <-> ADP + dADP  (cytosol)
   Genes: 527029.3.2939_17.peg

42. guanylate kinase (GMPdATP), EC 2.7.4.8
   dATP + GMP <-> dADP + GDP  (cytosol)
   Genes: BTHUR0010_RS18640

43. Nucleoside-Diphosphate Kinase (ATP:dADP), EC 2.7.4.6
   ATP + dADP <-> ADP + dATP  (cytosol)
   Genes: BTHUR0010_RS07290

44. ATP:AMP Phosphotransferase Ec:2.7.4.11
   ATP + dAMP(2-) <-> ADP + dADP  (cytosol)
   Genes: BTHUR0010_RS00625

45. Ribonucleoside-Diphosphate Reductase (GDP), EC 1.17.4.1
   GDP + Reduced thioredoxin -> dGDP + H2O + Oxidized thioredoxin  (cytosol)
   Genes: (BTHUR0010_RS06455 or BTHUR0010_RS06465) and BTHUR0010_RS06450 and BTHUR0010_RS06470

46. adenylate kinase (dGTP)
   AMP + dGTP <-> ADP + dGDP  (cytosol)
   Genes: 527029.3.2939_17.peg

47. Deoxyguanylate Kinase (dGMP:ATP), EC 2.7.4.12, 2.7.4.13, 2.7.4.8
   ATP + dGMP <-> ADP + dGDP  (cytosol)
   Genes: BTHUR0010_RS18640

48. Nucleoside-Diphosphate Kinase (ATP:dGDP), EC 2.7.4.6
   ATP + dGDP <-> ADP + dGTP  (cytosol)
   Genes: BTHUR0010_RS07290

49. Ribonucleoside-Diphosphate Reductase (UDP), EC 1.17.4.1
   Reduced thioredoxin + UDP -> dUDP + H2O + Oxidized thioredoxin  (cytosol)
   Genes: BTHUR0010_RS06470 and BTHUR0010_RS06450 and (BTHUR0010_RS06455 or BTHUR0010_RS06465)

50. ribonucleoside-triphosphate reductase (ATP), EC 1.17.4.2
   ATP + Reduced thioredoxin -> dATP + H2O + Oxidized thioredoxin  (cytosol)
   Genes: BTHUR0010_RS17490

51. ribonucleoside-triphosphate reductase (GTP), EC 1.17.4.2
   GTP + Reduced thioredoxin -> dGTP + H2O + Oxidized thioredoxin  (cytosol)
   Genes: BTHUR0010_RS17490

52. Sulfate Adenylyltransferase, EC 2.7.7.4
   ATP + H+ + sulfate -> 5-adenylyl sulfate(2-) + Diphosphate  (cytosol)
   Genes: 527029.3.1394_4.peg or 527029.3.1396_11.peg

53. Adenylyl-Sulfate Kinase, EC 2.7.1.25
   5-adenylyl sulfate(2-) + ATP -> ADP + H+ + Phosphoadenosine phosphosulfate  (cytosol)
   Genes: 527029.3.2060.peg

54. Thymidine Kinase (ATP:Thymidine), EC 2.7.1.145, 2.7.1.21
   ATP + Thymidine -> ADP + dTMP + H+  (cytosol)
   Genes: BTHUR0010_RS25865

55. uridylate kinase (UMP), EC 2.7.4.22
   ATP + UMP -> ADP + UDP  (cytosol)

56. Adenylosuccinate Synthase, EC 6.3.4.4
   L-aspartate + GTP + IMP -> N6-(1,2-Dicarboxyethyl)-AMP + GDP + 2 H+ + phosphate  (cytosol)
   Genes: 527029.3.33.peg

57. ITPcytidine 5-phosphotransferase, EC 2.7.4.14
   Cytidine + ITP(3-) -> CMP + H+ + IDP(3-)  (cytosol)
   Genes: BTHUR0010_RS07200

58. Nucleoside-Diphosphate Kinase (ATP:IDP), EC 2.7.4.6
   ATP + IDP(3-) <-> ADP + ITP(3-)  (cytosol)
   Genes: BTHUR0010_RS07290

59. Deoxyadenosine Kinase, EC 2.7.1.145, 2.7.1.74, 2.7.1.76
   ATP + 2-deoxyadenosine -> ADP + dAMP(2-) + H+  (cytosol)
   Genes: (BTHUR0010_RS00050 or BTHUR0010_RS00055) and (BTHUR0010_RS00050 or BTHUR0010_RS00055)

60. 5-Nucleotidase (dAMP), EC 3.1.3.5, 3.1.3.89
   dAMP(2-) + H2O -> 2-deoxyadenosine + phosphate  (cytosol)
   Genes: BTHUR0010_RS16165 or BTHUR0010_RS19835

61. Guanylate Kinase (GMP:ATP), EC 2.7.4.8
   ATP + GMP <-> ADP + GDP  (cytosol)
   Genes: BTHUR0010_RS18640

62. GMP Reductase, EC 1.7.1.7
   GMP + 2 H+ + NADPH -> IMP + NADP+ + Ammonium  (cytosol)
   Genes: 527029.3.44.peg

63. IMP Dehydrogenase, EC 1.1.1.205
   H2O + IMP + NAD+ -> H+ + NADH + Xanthosine 5-phosphate  (cytosol)
   Genes: 527029.3.5283_19.peg

64. GMP Synthase, EC 6.3.5.2
   ATP + L-glutamine + H2O + Xanthosine 5-phosphate -> AMP + L-glutamate + GMP + 2 H+ + Diphosphate  (cytosol)
   Genes: 527029.3.1535_17.peg

65. 5-Nucleotidase (GMP), EC 3.1.3.5
   GMP + H2O -> Guanosine + phosphate  (cytosol)
   Genes: BTHUR0010_RS19835 or BTHUR0010_RS16165

66. Guanosine ribohydrolase, EC 3.2.2.1
   Guanosine + H2O -> Guanine + D-ribose  (cytosol)
   Genes: BTHUR0010_RS13770 or BTHUR0010_RS32225 or BTHUR0010_RS11365 or BTHUR0010_RS24355 or BTHUR0010_RS17765

67. 5-Nucleotidase (XMP), EC 3.1.3.5
   H2O + Xanthosine 5-phosphate -> phosphate + xanthosine  (cytosol)
   Genes: BTHUR0010_RS19835 or BTHUR0010_RS16165

68. Xanthosine hydrolase, EC 3.2.2.8
   H2O + xanthosine -> D-ribose + Xanthine  (cytosol)
   Genes: BTHUR0010_RS13770 or BTHUR0010_RS11365 or BTHUR0010_RS24355 or BTHUR0010_RS17765 or BTHUR0010_RS32225

69. 5-Nucleotidase (dGMP), EC 3.1.3.5, 3.1.3.89
   dGMP + H2O -> Deoxyguanosine + phosphate  (cytosol)
   Genes: BTHUR0010_RS16165 or BTHUR0010_RS19835

70. ATP:Deoxyguanosine 5-Phosphotransferase, EC 2.7.1.113
   ATP + Deoxyguanosine -> ADP + dGMP + H+  (cytosol)
   Genes: (BTHUR0010_RS00055 or BTHUR0010_RS00050) and (BTHUR0010_RS00055 or BTHUR0010_RS00050)

Genes: BTHUR0010_RS12040, BTHUR0010_RS17070, BTHUR0010_RS19945, BTHUR0010_RS14450, 527029.3.2939_17.peg, BTHUR0010_RS00625, BTHUR0010_RS05710, BTHUR0010_RS33100, BTHUR0010_RS19805, 527029.3.2060.peg, 527029.3.33.peg, BTHUR0010_RS25825, BTHUR0010_RS21230, BTHUR0010_RS14340, BTHUR0010_RS14710, BTHUR0010_RS07200, BTHUR0010_RS00050, BTHUR0010_RS00055, BTHUR0010_RS18640, BTHUR0010_RS00345, BTHUR0010_RS25865, BTHUR0010_RS07025, BTHUR0010_RS24310, BTHUR0010_RS19765, BTHUR0010_RS19760, BTHUR0010_RS09025, 527029.3.44.peg, 527029.3.1535_17.peg, BTHUR0010_RS13770, BTHUR0010_RS32225, BTHUR0010_RS11365, BTHUR0010_RS24355, BTHUR0010_RS17765, 527029.3.5283_19.peg, BTHUR0010_RS07290, 527029.3.2202_16.peg, BTHUR0010_RS19835, BTHUR0010_RS16165, BTHUR0010_RS06465, BTHUR0010_RS06455, BTHUR0010_RS06450, BTHUR0010_RS06470, BTHUR0010_RS17490, 527029.3.1394_4.peg, 527029.3.1396_11.peg, 527029.3.2882_20.peg

Subsystem: Nucleotide interconversion